A KEGG organism pathway
Organism: Pseudidiomarina andamanensis (Prokaryotes > Bacteria > other Gammaproteobacteria > Pseudidiomarina)
The steps and any description are KEGG's general ones. This genome's genes are matched to them by orthology.
Only part of this genome's gene assignments is listed here.

## Reactions
1-Hydroxymethylnaphthalene => 1-Naphthaldehyde. 1-Hydroxymethylnaphthalene + NAD+ <=> 1-Naphthaldehyde + NADH + H+ (R06917, EC 1.1.1.1). Catalysed by S-(hydroxymethyl)glutathione dehydrogenase / alcohol dehydrogenase: D3795_04390.
(2-Naphthyl)methanol => 2-Naphthaldehyde. (2-Naphthyl)methanol + NAD+ <=> 2-Naphthaldehyde + NADH + H+ (R06927, EC 1.1.1.1). Catalysed by S-(hydroxymethyl)glutathione dehydrogenase / alcohol dehydrogenase: D3795_04390.

Name of this pathway: Degradation of aromatic compounds - Pseudidiomarina andamanensis
KEGG pathway panm01220
Class: Pathway map
